De Novo Triacylglycerol Biosynthesis TG(20:0/22:0/i-21:0) (SMP0109262, PW110305)

Organism: Bos taurus
Category: Metabolite Pathway / Metabolic
Propagated by homology from SMP0033889

Description
A triglyceride (TG, triacylglycerol, TAG, or triacylglyceride) is an ester derived from glycerol and three fatty acids. Triglycerides are the main constituents of body fat in humans and other animals, as well as vegetable fat. They are also present in the blood to enable the bidirectional transference of adipose fat and blood glucose from the liver, and are a major component of human skin oils (Wikipedia). De novo biosynthesis of triglycerides is also known as the phosphatidic acid pathway, and it is mainly associated with the liver and adipose tissue. All membrane-localized enzymes are coloured dark green in the image. First, dihydroxyacetone phosphate (or glycerone phosphate) from glycolysis is used by the cytosolic enzyme glycerol-3-phosphate dehydrogenase [NAD(+)] to synthesize sn-glycerol 3-phosphate. Second, the mitochondrial outer membrane enzyme glycerol-3-phosphate acyltransferase esterifies an acyl-group to the sn-1 position of sn-glycerol 3-phosphate to form 1-acyl-sn-glycerol 3-phosphate (lysophosphatidic acid or LPA). The next three steps are localized to the endoplasmic reticulum membrane. The enzyme 1-acyl-sn-glycerol-3-phosphate acyltransferase converts LPA into phosphatidic acid (1,2-diacyl-sn-glycerol 3-phosphate) by esterifying an acyl-group to the sn-2 position of the glycerol backbone. Next, magnesium-dependent phosphatidate phosphatase catalyzes the conversion of phosphatidic acid into diacylglycerol. Last, the enzyme diacylglycerol O-acyltransferase synthesizes triacylglycerol from diacylglycerol and a fatty acyl-CoA.

Steps
1. NADH + Dihydroxyacetone phosphate + Hydrogen Ion => NAD + Glycerol 3-phosphate; catalyst: Glycerol-3-phosphate dehydrogenase [NAD(+)], cytoplasmic (GPD1)
2. Eicosanoyl-CoA + Glycerol 3-phosphate => Coenzyme A + LPA(20:0/0:0); catalyst: Dihydroxyacetone phosphate acyltransferase (GNPAT)
3. Transport: LPA(20:0/0:0) [Mitochondrial Outer Membrane] => LPA(20:0/0:0) [Endoplasmic Reticulum Membrane]
4. LPA(20:0/0:0) + Docosanoyl-CoA => Coenzyme A + PA(20:0/22:0); catalyst: 1-acyl-sn-glycerol-3-phosphate acyltransferase alpha (AGPAT1)
5. Water + PA(20:0/22:0) => Phosphate + DG(20:0/22:0/0:0); catalyst: Lipin 1 (LPIN1)
6. Isoheneicosanoyl-CoA + DG(20:0/22:0/0:0) => Coenzyme A + TG(20:0/22:0/i-21:0); catalyst: Diacylglycerol O-acyltransferase 1 (DGAT1)

Linked pathways
Glycolysis via Dihydroxyacetone phosphate

Proteins
Glycerol-3-phosphate dehydrogenase [NAD(+)], cytoplasmic (GPD1, Q5EA88); Dihydroxyacetone phosphate acyltransferase (GNPAT, A4IF87); Lipin 1 (LPIN1, E1BPE8); Diacylglycerol O-acyltransferase 1 (DGAT1, Q8MK44); 1-acyl-sn-glycerol-3-phosphate acyltransferase alpha (AGPAT1, Q95JH2)

Metabolites
Coenzyme A; DG(20:0/22:0/0:0); Dihydroxyacetone phosphate; Docosanoyl-CoA; Eicosanoyl-CoA; Glycerol 3-phosphate; Hydrogen Ion; Isoheneicosanoyl-CoA; LPA(20:0/0:0); NAD; NADH; PA(20:0/22:0); Phosphate; TG(20:0/22:0/i-21:0); Water

References
PMID 8944226, PMID 16305752, PMID 11860120, PMID 19393038, PMID 11827942, PMID 12077321